sulfide oxidation IV (metazoa) in Nostoc punctiforme
Subsystem of Nostoc-punctiforme (paromita98/RECONSTRUCTION-OF-GENOME-SCALE-METABOLIC-MODEL), a genome-scale metabolic model of Nostoc punctiforme. It holds 5 reactions.

1. Sulfur:oxygen oxidoreductase (rxn00565_c0), EC 1.13.11.18
   H2O + O2 + S => H+ + Sulfite  (cytosol)

2. Sulfite:oxygen oxidoreductase (rxn00383_c0), EC 1.8.3.1
   H2O + O2 + Sulfite => H+ + H2O2 + Sulfate  (cytosol)
   KEGG R00533; MetaNetX MNXR104649

3. thiosulfate:cyanide sulfurtranserase (rxn01416_c0), EC 2.8.1.1
   HCN + H2S2O3 => H+ + Sulfite + Thiocyanate  (cytosol)
   MetaNetX MNXR96956

4. S-sulfanylglutathione:oxygen oxidoreductase (rxn14050_c0), EC 1.13.11.18
   H2O + O2 + S-Sulfanylglutathione => 2 H+ + GSH + Sulfite  (cytosol)
   KEGG R08678; MetaNetX MNXR112193

5. R08677 (rxn15776_c0), EC 1.13.11.18
   H+ + GSH + S <=> S-Sulfanylglutathione  (cytosol)